AGORA2 Staphylococcus sciuri subsp sciuri DSM 20345: Pyrimidine catabolism
Organism: Staphylococcus sciuri subsp sciuri DSM 20345
6 reactions and 4 genes.

1. DCMP Deaminase, EC 3.5.4.12
   dCMP + H2O + H+ <-> dUMP + Ammonium  (cytosol)
   Genes: Staphylococcus_sciuri_subsp_sciuri_DSM_20345__.RAST.CDS.225
   Rhea 22927; KEGG R01663; MetaNetX MNXR97185

2. Deoxycytidine Deaminase, EC 3.5.4.5
   Deoxycytidine + H2O + H+ -> Deoxyuridine + Ammonium  (cytosol)
   Genes: Staphylococcus_sciuri_subsp_sciuri_DSM_20345__.RAST.CDS.247
   Rhea 13436; KEGG R02485; MetaNetX MNXR97207

3. 5-Nucleotidase (UMP), EC 3.1.3.5
   H2O + UMP -> phosphate + Uridine  (cytosol)
   Rhea 29362; KEGG R00963; MetaNetX MNXR102032

4. Pyrimidine-Nucleoside Phosphorylase (Uracil), EC 2.4.2.2, 2.4.2.3
   phosphate + Uridine <-> alpha-D-Ribose 1-phosphate + uracil  (cytosol)
   Genes: Staphylococcus_sciuri_subsp_sciuri_DSM_20345__.RAST.CDS.551 or Staphylococcus_sciuri_subsp_sciuri_DSM_20345__.RAST.CDS.1286
   Rhea 24391; KEGG R01876; MetaNetX MNXR103377

5. pyrimidine nucleoside phosphorylase cytosine, EC 2.4.2.2
   cytosine + alpha-D-Ribose 1-phosphate <-> Cytidine + phosphate  (cytosol)
   Genes: Staphylococcus_sciuri_subsp_sciuri_DSM_20345__.RAST.CDS.551
   MetaNetX MNXR4547

6. Cytidine Deaminase, EC 3.5.4.5
   Cytidine + H2O + H+ -> Ammonium + Uridine  (cytosol)
   Genes: Staphylococcus_sciuri_subsp_sciuri_DSM_20345__.RAST.CDS.247
   Rhea 16072; KEGG R01878; MetaNetX MNXR97039